Cardiolipin Biosynthesis CL(15:0/18:0/i-24:0/a-25:0) (SMP0221905)

Organism: Homo sapiens
Category: Metabolite Pathway / Metabolic

Summary:
Cardiolipin (CL) is an important component of the inner mitochondrial membrane where it constitutes about 20% of the total lipid composition. It is essential for the optimal function of numerous enzymes that are involved in mitochondrial energy metabolism (Wikipedia). Cardiolipin biosynthesis occurs mainly in the mitochondria, but there also exists an alternative synthesis route for CDP-diacylglycerol that takes place in the endoplasmic reticulum. This second route may supplement this pathway. All membrane-localized enzymes are coloured dark green in the image. First, dihydroxyacetone phosphate (or glycerone phosphate) from glycolysis is used by the cytosolic enzyme glycerol-3-phosphate dehydrogenase [NAD(+)] to synthesize sn-glycerol 3-phosphate. Second, the mitochondrial outer membrane enzyme glycerol-3-phosphate acyltransferase esterifies an acyl-group to the sn-1 position of sn-glycerol 3-phosphate to form 1-acyl-sn-glycerol 3-phosphate (lysophosphatidic acid or LPA). Third, the enzyme 1-acyl-sn-glycerol-3-phosphate acyltransferase converts LPA into phosphatidic acid (PA or 1,2-diacyl-sn-glycerol 3-phosphate) by esterifying an acyl-group to the sn-2 position of the glycerol backbone. PA is then transferred to the inner mitochondrial membrane to continue cardiolipin synthesis. Fourth, magnesium-dependent phosphatidate cytidylyltransferase catalyzes the conversion of PA into CDP-diacylglycerol. Fifth, CDP-diacylglycerol--glycerol-3-phosphate 3-phosphatidyltransferase synthesizes phosphatidylglycerophosphate (PGP). Sixth, phosphatidylglycerophosphatase and protein-tyrosine phosphatase dephosphorylates PGP to form phosphatidylglycerol (PG). Last, cardiolipin synthase catalyzes the synthesis of cardiolipin by transferring a phosphatidyl group from a second CDP-diacylglycerol to PG. It requires a divalent metal cation cofactor.

Proteins:
Glycerol-3-phosphate dehydrogenase [NAD(+)], cytoplasmic (GPD1, P21695); 1-Acyl-sn-glycerol-3-phosphate acyltransferase epsilon (AGPAT5, Q9NUQ2); Phosphatidate cytidylyltransferase 2 (CDS2, O95674); CDP-diacylglycerol--glycerol-3-phosphate 3-phosphatidyltransferase, mitochondrial (PGS1, Q32NB8); Phosphatidylglycerophosphatase and protein-tyrosine phosphatase 1 (PTPMT1, Q8WUK0); Cardiolipin synthase (CRLS1, Q9UJA2); Glycerol-3-phosphate acyltransferase

Genes in the diagram:
GPAM

Metabolites:
CDP-DG(15:0/15:0); Coenzyme A; Cytidine monophosphate; Cytidine triphosphate; Dihydroxyacetone phosphate; Glycerol 3-phosphate; Hydrogen Ion; LysoPA(15:0/0:0); NAD; NADH; Oleoyl-CoA; PA(15:0/15:0); PG(16:0/16:0); PGP(15:0/15:0); Phosphate; Pyrophosphate; Tetradecanoyl-CoA ; Water

Reactions among these elements:
1. Dihydroxyacetone phosphate + NADH => Glycerol 3-phosphate + NAD; catalysed by Glycerol-3-phosphate dehydrogenase [NAD(+)], cytoplasmic (GPD1)
2. CDP-DG(15:0/15:0) + Glycerol 3-phosphate => PGP(15:0/15:0) + Cytidine monophosphate; catalysed by CDP-diacylglycerol--glycerol-3-phosphate 3-phosphatidyltransferase, mitochondrial

References:
PMID 16678169, PMID 21173190, PMID 22409430, PMID 16460752, PMID 24549054, PMID 7772607, PMID 14702039, PMID 17974005